Taurine and hypotaurine metabolism in Escherichia coli Envira 8 11
Subsystem of AGORA2 Escherichia coli Envira 8 11, a genome-scale metabolic model of Escherichia coli Envira 8 11, version 2.01. It holds 3 reactions and 8 genes.

- L-cysteate(1-) + proton → Carbon dioxide + Taurine in the cytosol. 3-Sulfoalanine Carboxy-Lyase (EC 4.1.1.15, 4.1.1.29), encoded by WP_001295380.1 or WP_000978647.1. Rhea 25224; KEGG R01682; MetaNetX MNXR101032.
- L-arginine + Taurine ⇌ Ornithine + Taurocyamine in the cytosol. L-arginine:taurine amidinotransferase, encoded by ECENVIRA811_RS16350 or ECENVIRA811_RS25455 or WP_000130189.1 or ECENVIRA811_RS02310 or ECENVIRA811_RS06985.
- Water + Hypotaurine + Nicotinamide adenine dinucleotide ⇌ proton + Nicotinamide adenine dinucleotide - reduced + Taurine in the cytosol. Hypotaurine:NAD+ Oxidoreductase, encoded by WP_000160822.1. MetaNetX MNXR105333.

Genes: WP_001295380.1, WP_000978647.1, ECENVIRA811_RS16350, ECENVIRA811_RS25455, WP_000130189.1, ECENVIRA811_RS02310, ECENVIRA811_RS06985, WP_000160822.1